Terpenoid backbone biosynthesis in Clostridium botulinum Bf
Subsystem of AGORA2 Clostridium botulinum Bf, a genome-scale metabolic model of Clostridium botulinum Bf, version 2.01. It holds 14 reactions and 9 genes.

- Glyceraldehyde 3-phosphate + H+ + Pyruvate -> CO2 + 1-deoxy-D-xylulose 5-phosphate in the cytosol. 1-deoxy-D-xylulose 5-phosphate synthase (EC 4.1.3.37), encoded by 445336.4.peg.3306.
- 1-deoxy-D-xylulose 5-phosphate + H+ + NADPH <-> 2-C-methyl-D-erythritol 4-phosphate + NADP+ in the cytosol. 1-deoxy-D-xylulose reductoisomerase, reversible (EC 1.1.1.267), encoded by g.1519.peg.2626.
- 2-C-methyl-D-erythritol 4-phosphate + CTP + H+ -> 4-(cytidine 5-diphospho)-2-C-methyl-D-erythritol + Diphosphate in the cytosol. 2-C-methyl-D-erythritol 4-phosphate cytidylyltransferase (EC 2.7.7.60), encoded by g.1519.peg.3520.
- 4-(cytidine 5-diphospho)-2-C-methyl-D-erythritol + ATP -> 2-phospho-4-(cytidine 5-diphospho)-2-C-methyl-D-erythritol + ADP + H+ in the cytosol. 4-(cytidine 5-diphospho)-2-C-methyl-D-erythritol kinase (EC 2.7.1.148), encoded by g.1519.peg.810.
- 2-phospho-4-(cytidine 5-diphospho)-2-C-methyl-D-erythritol -> 2-C-methyl-D-erythritol 2,4-cyclodiphosphate + CMP in the cytosol. 2-C-methyl-D-erythritol 2,4-cyclodiphosphate synthase (EC 4.6.1.12), encoded by g.1519.peg.3795.
- 2-C-methyl-D-erythritol 2,4-cyclodiphosphate + NADH -> 1-hydroxy-2-methyl-2-(E)-butenyl 4-diphosphate + H2O + NAD+ in the cytosol. 2C-methyl-D-erythritol 2,4 cyclodiphosphate dehydratase (EC 1.17.7.1), encoded by g.1519.peg.2269.
- 1-hydroxy-2-methyl-2-(E)-butenyl 4-diphosphate + H+ + NADH -> Dimethylallyl diphosphate + H2O + NAD+ in the cytosol. 1-hydroxy-2-methyl-2-(E)-butenyl 4-diphosphate reductase (dmpp) (EC 1.17.1.2), encoded by g.1519.peg.2301.
- 1-hydroxy-2-methyl-2-(E)-butenyl 4-diphosphate + H+ + NADPH <-> Dimethylallyl diphosphate + H2O + NADP+ in the cytosol. 4-hydroxy-3-methylbut-2-enyl diphosphate reductase (NADP), reversible (EC 1.17.1.2), encoded by g.1519.peg.2301.
- 1-hydroxy-2-methyl-2-(E)-butenyl 4-diphosphate + H+ + NADH -> H2O + Isopentenyl diphosphate + NAD+ in the cytosol. 1-hydroxy-2-methyl-2-(E)-butenyl 4-diphosphate reductase (ipdp) (EC 1.17.1.2), encoded by g.1519.peg.2301.
- 2-trans,6-trans,10-trans-geranylgeranyl diphosphate(3-) + Isopentenyl diphosphate -> all-trans-Pentaprenyl diphosphate + Diphosphate in the cytosol. geranylgeranyltranstransferase (EC 2.5.1.81), encoded by ((g.1519.peg.2179)) or ((g.1519.peg.891)).
- Isopentenyl diphosphate + all-trans-Pentaprenyl diphosphate -> all-trans-Hexaprenyl diphosphate + Diphosphate in the cytosol. trans-pentaprenyltranstransferase (EC 2.5.1.90), encoded by ((g.1519.peg.2179)) or ((g.1519.peg.891)).
- all-trans-Hexaprenyl diphosphate + Isopentenyl diphosphate -> all-trans-Heptaprenyl diphosphate + Diphosphate in the cytosol. trans-hexaprenyltranstransferase (EC 2.5.1.30), encoded by ((g.1519.peg.2179)) or ((g.1519.peg.891)).
- all-trans-Heptaprenyl diphosphate + Isopentenyl diphosphate -> all-trans-Octaprenyl diphosphate + Diphosphate in the cytosol. all-trans-Heptaprenyltransferase (EC 2.5.1.90), encoded by g.1519.peg.2179.
- 1-hydroxy-2-methyl-2-(E)-butenyl 4-diphosphate + H+ + NADPH -> H2O + Isopentenyl diphosphate + NADP+ in the cytosol. isopentenyl-diphosphateNAD(P)+ oxidoreductase (EC 1.17.1.2), encoded by g.1519.peg.2301.

Genes: g.1519.peg.810, g.1519.peg.2301, g.1519.peg.2626, 445336.4.peg.3306, g.1519.peg.2179, g.1519.peg.891, g.1519.peg.2269, g.1519.peg.3795, g.1519.peg.3520